One subsystem of AGORA2 Cutibacterium acnes HL005PA4, a genome-scale metabolic model of Cutibacterium acnes HL005PA4, version 2.01: 3 reactions and 4 genes.

reaction | equation | compartment | EC | gene rule | PMID
Glucosyltransferase IV, reversible | phosphate + Sucrose <-> D-Fructose + D-Glucose 1-phosphate | cytosol | 2.4.1.- | HMPREF9597_RS04320 | -
D-glycero-D-manno-heptose 1,7-bisphosphate phosphatase | D-Glycero-D-manno-heptose 1,7-bisphosphate + H2O -> D-Glycero-D-manno-heptose 1-phosphate + phosphate | cytosol | 3.1.3.82, 3.1.3.83 | WP_032500099.1 | -
3-deoxy-manno-octulosonate cytidylyltransferase | CTP + 3-Deoxy-D-manno-2-octulosonate -> CMP-3-deoxy-D-manno-octulosonate + Diphosphate | cytosol | 2.7.7.38 | WP_002516978.1 or HMPREF9597_RS01790 | -

Subsystem: Lipopolysaccharide biosynthesis